Histidine metabolism in Solitalea canadensis DSM 3403
Subsystem of KBase model GCF_000242635.2, a genome-scale metabolic model of Solitalea canadensis DSM 3403. It holds 15 reactions and 13 genes.
The model file names no subsystems; reactions are grouped by the subsystem or pathway that their identifiers have in BiGG, VMH, KEGG or MetaCyc, so a group may be only a fragment of its pathway.

reaction | equation | compartment | EC | gene rule | PMID
rxn02320_c0: 5-Amino-2-oxopentanoate:2-oxoglutarate aminotransferase | 2-Oxoglutarate + L-histidinol-phosphate <-> L-Glutamate + imidazole acetol-phosphate | cytosol | 2.6.1.9 | SOLCA_RS04525 | -
rxn01639_c0: N-Formimino-L-glutamate formiminohydrolase | L-Glutamate + Formamide -> H2O + N-Formimino-L-glutamate | cytosol | 3.5.3.8 | SOLCA_RS19815 | -
rxn00789_c0: 1-(5-phospho-D-ribosyl)-ATP:diphosphate phospho-alpha-D-ribosyl-transferase | ATP + PRPP -> PPi + H+ + Phosphoribosyl-ATP | cytosol | 2.4.2.17 | SOLCA_RS04535 | -
rxn02834_c0: Phosphoribosyl-ATP pyrophosphohydrolase | H2O + Phosphoribosyl-ATP -> PPi + 2 H+ + Phosphoribosyl-AMP | cytosol | 3.6.1.31 | SOLCA_RS04500 | -
rxn02835_c0: 1-(5-phospho-D-ribosyl)-AMP 1,6-hydrolase | H2O + Phosphoribosyl-AMP <-> phosphoribosylformiminoaicar-phosphate | cytosol | 3.5.4.19 | SOLCA_RS04500 | -
rxn03175_c0: N-(5'-Phospho-D-ribosylformimino)-5-amino-1- (5''-phospho-D-ribosyl)-4-imidazolecarboxamide ketol-isomerase | H+ + phosphoribosylformiminoaicar-phosphate <-> phosphoribulosylformimino-AICAR-phosphate | cytosol | 5.3.1.16 | SOLCA_RS04510 | -
rxn03135_c0: Imidazole-glycerol-3-phosphate synthase | L-Glutamine + phosphoribulosylformimino-AICAR-phosphate -> L-Glutamate + 2 H+ + D-erythro-imidazol-glycerol-phosphate + AICAR | cytosol | 2.4.2.-, 4.1.3.-, 4.3.2.10 | SOLCA_RS04505 and SOLCA_RS04515 | -
rxn02473_c0: D-erythro-1-(Imidazol-4-yl)glycerol 3-phosphate hydro-lyase | D-erythro-imidazol-glycerol-phosphate -> H2O + imidazole acetol-phosphate | cytosol | 4.2.1.19 | SOLCA_RS04520 | -
rxn02160_c0: L-Histidinol-phosphate phosphohydrolase | H2O + L-histidinol-phosphate -> Phosphate + L-Histidinol | cytosol | 3.1.3.15 | SOLCA_RS04520 | -
rxn02159_c0: L-Histidinol:NAD+ oxidoreductase | NAD + L-Histidinol <-> NADH + H+ + L-Histidinal | cytosol | 1.1.1.23 | SOLCA_RS04530 | -
rxn00863_c0: L-Histidinal:NAD+ oxidoreductase | H2O + NAD + L-Histidinal -> NADH + 2 H+ + L-Histidine | cytosol | 1.1.1.23 | SOLCA_RS04530 | -
rxn00867_c0: L-histidine ammonia-lyase (urocanate-forming) | L-Histidine -> NH3 + Urocanate | cytosol | 4.3.1.3 | SOLCA_RS20095 | -
rxn02085_c0: 4,5-Dihydro-4-oxo-5-imidazolepropanoate hydro-lyase | H+ + 4-Imidazolone-5-propanoate <-> H2O + Urocanate | cytosol | 4.2.1.49 | SOLCA_RS19860 | -
rxn01642_c0: 4-imidazolone-5-propanoate amidohydrolase | H2O + H+ + 4-Imidazolone-5-propanoate -> N-Formimino-L-glutamate | cytosol | 3.5.2.7 | SOLCA_RS19825 | -
rxn02853_c0: Imidazole acetaldehyde:NAD+ oxidoreductase | H2O + NAD + Imidazole acetaldehyde -> NADH + 2 H+ + 4-Imidazoleacetate | cytosol | 1.2.1.3 | SOLCA_RS02635 | -